Butanoate metabolism in Streptococcus agalactiae BSU108
Subsystem of AGORA2 Streptococcus agalactiae BSU108, a genome-scale metabolic model of Streptococcus agalactiae BSU108, version 2.01. It holds 5 reactions and 10 genes.

1. acetolactate decarboxylase, EC 4.1.1.5
   (S)-2-Acetolactate + proton → (R)-Acetoin + Carbon dioxide  (cytosol)
   Genes: budA [WP_000005480.1] or SAG0109_RS119920

2. acetoin dehydrogenase complex, EC 2.3.1.190
   (R)-Acetoin + Coenzyme A + Nicotinamide adenine dinucleotide ⇌ Acetaldehyde + Acetyl-CoA + proton + Nicotinamide adenine dinucleotide - reduced  (cytosol)
   Genes: SAG0109_RS113250 and SAG0109_RS113245 and SAG0109_RS113240 and SAG0109_RS113235

3. R R butanediol dehydrogenase, EC 1.1.1.4
   R R 2 3 Butanediol + Nicotinamide adenine dinucleotide ⇌ (R)-Acetoin + proton + Nicotinamide adenine dinucleotide - reduced  (cytosol)
   Genes: SAG0109_RS111855

4. acetoacetyl-CoA reductase reversible
   Acetoacetyl-CoA + proton + Nicotinamide adenine dinucleotide phosphate - reduced → (S)-3-hydroxybutanoyl-CoA(4-) + Nicotinamide adenine dinucleotide phosphate  (cytosol)
   Genes: (WP_000153120.1 or SAG0109_RS116845) or (WP_000153120.1 or SAG0109_RS116845)

5. succinate-semialdehyde dehydrogenase (NAD), reversible, EC 1.2.1.16, 1.2.1.24
   Water + Nicotinamide adenine dinucleotide + Succinic semialdehyde ⇌ 2 proton + Nicotinamide adenine dinucleotide - reduced + Succinate  (cytosol)
   Genes: SAG0109_RS117805

Genes: budA, SAG0109_RS119920, SAG0109_RS113250, SAG0109_RS113245, SAG0109_RS113240, SAG0109_RS113235, SAG0109_RS111855, WP_000153120.1, SAG0109_RS116845, SAG0109_RS117805